One subsystem of 2702.151 (emmamglass/bacterialvaginosis_interactions), a genome-scale metabolic model of Gardnerella vaginalis: 3 reactions and 3 genes.
The model file names no subsystems; reactions are grouped by the subsystem or pathway that their identifiers have in BiGG, VMH, KEGG or MetaCyc, so a group may be only a fragment of its pathway.
Gene identifiers with a prefix, such as gva:HMPREF0424_0902, appear to be sequence matches in KEGG and can belong to other species.

- D-fructose-6-phosphate + Glyceraldehyde3-phosphate <=> D-Xylulose5-phosphate + D-Erythrose4-phosphate in the cytosol. Transketolase, Putative (EC 2.2.1.1), encoded by gva:HMPREF0424_0902.
- Glycerone-phosphate + D-Erythrose4-phosphate <=> Sedoheptulose 1,7-bisphosphate in the cytosol. Sedoheptulose 1,7-Bisphosphate D-Glyceraldehyde-3-Phosphate-Lyase (EC 4.1.2.-, 4.1.2.13), encoded by gva:HMPREF0424_0114.
- 6-O-phosphonato-beta-D-fructofuranose + Phosphate => H2O + Acetylphosphate + D-Erythrose4-phosphate in the cytosol. D-fructose-6-phosphate D-erythrose-4-phosphate-lyase (adding phosphate, acetyl-phosphate-forming) (EC 4.1.2.22), encoded by gvg:HMPREF0421_20576.

Subsystem: Carbon fixation in photosynthetic organisms